One subsystem of filtered-Reactions.tbl (DriesClose/Validation-PaRMMoSaHN), a genome-scale metabolic model of an organism or community that the file does not name: 7 reactions and 4 genes.

reaction | equation | compartment | EC | gene rule | PMID
ATP:nicotinamide-nucleotide adenylyltransferase | ATP + Nicotinamide ribonucleotide ⇌ PPi + NAD | cytosol | 2.7.7.18 | HFBJIN_02880 | -
Nicotinamide amidohydrolase | H2O + Nicotinamide → NH3 + Niacin | cytosol | 3.5.1.19 | HFBJIN_11065 | -
Nicotinate D-ribonucleotide:diphosphate phosphoribosyltransferase | PRPP + Niacin → PPi + Nicotinate ribonucleotide | cytosol | 6.3.4.21, 2.4.2.11 | HFBJIN_07460 | -
ATP:nicotinamide-nucleotide adenylyltransferase | ATP + Nicotinate ribonucleotide ⇌ PPi + Deamido-NAD | cytosol | 2.7.7.18 | HFBJIN_02880 | -
deamido-NAD+:ammonia ligase (AMP-forming) | NH3 + ATP + Deamido-NAD → PPi + 2 H+ + NAD + AMP | cytosol | 6.3.5.1 | HFBJIN_05665 | -
Deamido-NAD+:L-glutamine amido-ligase (AMP-forming) | H2O + ATP + L-Glutamine + Deamido-NAD → PPi + 2 H+ + NAD + L-Glutamate + AMP | cytosol | 6.3.5.1 | HFBJIN_05665 | -
nicotinic acid mononucleotide pyrophosphorylase | H2O + ATP + PRPP + Niacin → PPi + Phosphate + H+ + ADP + Nicotinate ribonucleotide | cytosol | 6.3.4.21, 2.4.2.11 | HFBJIN_07460 | -

Genes: HFBJIN_02880, HFBJIN_05665, HFBJIN_11065, HFBJIN_07460

Subsystem: NAD salvage pathway V (PNC V cycle)